One subsystem of Lactobacillus taiwanensis strain 103q (Tjmoutinho/Lactobacillus), a genome-scale metabolic model of Lactobacillus taiwanensis: 6 reactions and 1 gene.
The model file names no subsystems; reactions are grouped by the subsystem or pathway that their identifiers have in BiGG, VMH, KEGG or MetaCyc, so a group may be only a fragment of its pathway.

- 4-Coumaroyl-CoA + Pelargonin <=> CoA + Pelargonidin 3-O-beta-D-glucoside 5-O-(6-coumaroyl-beta-D-glucoside) in the cytosol. hydroxycinnamoyl-CoA:anthocyanidin 3,5-diglucoside 5-O-glucoside-6'''-O-hydroxycinnamoyltransferase (EC 2.3.1.153), encoded by 508451_._25_._peg_._590.
- Caffeoyl-CoA + Cyanin <=> CoA + Cyanidin 3-glucoside 5-caffeoylglucoside in the cytosol. hydroxycinnamoyl-CoA:anthocyanidin 3,5-diglucoside 5-O-glucoside-6'''-O-hydroxycinnamoyltransferase (EC 2.3.1.153), encoded by 508451_._25_._peg_._590.
- Caffeoyl-CoA + Delphin <=> CoA + Delphinidin 3-glucoside 5-caffoyl-glucoside in the cytosol. hydroxycinnamoyl-CoA:anthocyanidin 3,5-diglucoside 5-O-glucoside-6'''-O-hydroxycinnamoyltransferase (EC 2.3.1.153), encoded by 508451_._25_._peg_._590.
- 4-Coumaroyl-CoA + Delphin <=> CoA + Delphinidin 3-O-beta-D-glucoside 5-O-(6-coumaroyl-beta-D-glucoside) in the cytosol. hydroxycinnamoyl-CoA:anthocyanidin 3,5-diglucoside 5-O-glucoside-6'''-O-hydroxycinnamoyltransferase (EC 2.3.1.153), encoded by 508451_._25_._peg_._590.
- Caffeoyl-CoA + Pelargonin <=> CoA + Pelargonidin 3-glucoside 5-caffeoylglucoside in the cytosol. hydroxycinnamoyl-CoA:anthocyanidin 3,5-diglucoside 5-O-glucoside-6'''-O-hydroxycinnamoyltransferase (EC 2.3.1.153), encoded by 508451_._25_._peg_._590.
- 4-Coumaroyl-CoA + Cyanin <=> CoA + Cyanidin 3-O-beta-D-glucoside 5-O-(6-coumaroyl-beta-D-glucoside) in the cytosol. hydroxycinnamoyl-CoA:anthocyanidin 3,5-diglucoside 5-O-glucoside-6'''-O-hydroxycinnamoyltransferase (EC 2.3.1.153), encoded by 508451_._25_._peg_._590.

Subsystem: Anthocyanin biosynthesis